Entner-Doudoroff pathway III (semi-phosphorylative) in an organism or community that the file does not name
Subsystem of B_producta (DriesClose/Validation-PaRMMoSaHN), a genome-scale metabolic model of an organism or community that the file does not name. It holds 22 reactions and 12 genes.

- 2-Phospho-D-glycerate <-> H2O + Phosphoenolpyruvate in the cytosol. 2-phospho-D-glycerate hydro-lyase (phosphoenolpyruvate-forming) (EC 4.2.1.11), encoded by OCPOBL_03835.
- H+ + ADP + Phosphoenolpyruvate -> Pyruvate + ATP in the cytosol. ATP:pyruvate 2-O-phosphotransferase (EC 2.7.1.40), encoded by OCPOBL_28815.
- 2-Dehydro-3-deoxy-D-galactonate 6-phosphate <-> Pyruvate + Glyceraldehyde3-phosphate in the cytosol. 2-dehydro-3-deoxy-D-galactonate-6-phosphate D-glyceraldehyde-3-phosphate-lyase (pyruvate-forming) (EC 4.1.2.55, 4.1.2.14), encoded by OCPOBL_02245.
- 2-Keto-3-deoxy-6-phosphogluconate <-> Pyruvate + Glyceraldehyde3-phosphate in the cytosol. 2-dehydro-3-deoxy-D-gluconate-6-phosphate D-glyceraldehyde-3-phosphate-lyase (EC 4.1.2.55, 4.1.2.14), encoded by OCPOBL_02245.
- (2R)-2-hydroxy-4-oxopentanedioate <-> Pyruvate + Glyoxalate in the cytosol. D-4-Hydroxy-2-oxoglutarate glyoxylate-lyase (EC 4.1.1.112, 4.1.1.3, 7.2.4.2), encoded by (OCPOBL_02505 or OCPOBL_06165 or OCPOBL_20970) and OCPOBL_06160.
- H+ + Phosphoenolpyruvate + GDP -> Pyruvate + GTP in the cytosol. GTP:pyruvate 2-O-phosphotransferase (EC 2.7.1.40), encoded by OCPOBL_28815.
- H+ + Phosphoenolpyruvate + CDP -> Pyruvate + CTP in the cytosol. CTP:pyruvate 2-O-phosphotransferase (EC 2.7.1.40), encoded by OCPOBL_28815.
- H+ + UDP + Phosphoenolpyruvate -> Pyruvate + UTP in the cytosol. UTP:pyruvate 2-O-phosphotransferase (EC 2.7.1.40), encoded by OCPOBL_28815.
- H+ + Phosphoenolpyruvate + IDP -> Pyruvate + ITP in the cytosol. ITP:pyruvate 2-O-phosphotransferase (EC 2.7.1.40), encoded by OCPOBL_28815.
- H+ + Phosphoenolpyruvate + dADP -> Pyruvate + dATP in the cytosol. dATP:pyruvate 2-O-phosphotransferase (EC 2.7.1.40), encoded by OCPOBL_28815.
- H+ + Phosphoenolpyruvate + dGDP -> Pyruvate + dGTP in the cytosol. dGTP:pyruvate 2-O-phosphotransferase (EC 2.7.1.40), encoded by OCPOBL_28815.
- H+ + Phosphoenolpyruvate + NDP -> Pyruvate + NTP in the cytosol. NTP:pyruvate O2-phosphotransferase (EC 2.7.1.40), encoded by OCPOBL_28815.
- 2-Phospho-D-glycerate <-> 3-Phosphoglycerate in the cytosol. 2-Phospho-D-glycerate 2,3-phosphomutase (EC 5.4.2.12), encoded by OCPOBL_03795.
- H2O + Gluconolactone -> H+ + GLCN in the cytosol. D-Glucono-1,5-lactone lactonohydrolase (EC 3.1.1.17), no gene assigned.
- GLCN -> H2O + 2-keto-3-deoxygluconate in the cytosol. D-gluconate hydro-lyase (2-dehydro-3-deoxy-D-gluconate-forming) (EC 4.2.1.140, 4.2.1.39), encoded by OCPOBL_03230 or OCPOBL_10540.
- ATP + 2-keto-3-deoxygluconate -> H+ + ADP + 2-Keto-3-deoxy-6-phosphogluconate in the cytosol. ATP:2-dehydro-3-deoxy-D-gluconate 6-phosphotransferase (EC 2.7.1.178, 2.7.1.45), encoded by OCPOBL_02250 or OCPOBL_02255.
- ATP + 2-keto-3-deoxygluconate -> H+ + ADP + 2-Dehydro-3-deoxy-D-galactonate 6-phosphate in the cytosol. ATP:2-dehydro-3-deoxy-D-gluconate 6-phosphotransferase (EC 2.7.1.178, 2.7.1.45), encoded by OCPOBL_02250 or OCPOBL_02255.
- H2O + L-Arabinono-1,5-lactone -> H+ + L-Arabinonate in the cytosol. L-Arabinono-1,5-lactone lactonohydrolase (EC 3.1.1.17), no gene assigned.
- H2O + L-Gulonolactone <-> H+ + Gulonate in the cytosol. L-Gulono-1,4-lactone lactonohydrolase (EC 3.1.1.17), no gene assigned.
- H2O + 2-Oxepanone -> H+ + 6-Hydroxyhexanoate in the cytosol. epsilon-Caprolactone lactonohydrolase (EC 3.1.1.17), no gene assigned.
- 3-Phospho-D-erythronate <-> H2O + Phosphoenol-4-deoxy-3-tetrulosonate in the cytosol. 3-Phospho-D-erythronate hydro-lyase (EC 4.2.1.11), encoded by OCPOBL_03835.
- H2O + Dehydroascorbate -> 2,3-Dioxo-L-gulonate in the cytosol. L-Dehydroascorbate lactonohydrolase (EC 3.1.1.17), no gene assigned.

Genes: OCPOBL_28815, OCPOBL_03835, OCPOBL_02245, OCPOBL_03795, OCPOBL_03230, OCPOBL_10540, OCPOBL_02250, OCPOBL_02255, OCPOBL_02505, OCPOBL_06165, OCPOBL_20970, OCPOBL_06160